carve_Btheta (inestm28/BioinformaticsDissertation2022): Amino Acid Metabolism
Organism: an organism or community that the file does not name
36 reactions and 10 genes.
The model file names no subsystems; reactions are grouped by the subsystem or pathway that their identifiers have in BiGG, VMH, KEGG or MetaCyc, so a group may be only a fragment of its pathway.

- O-Acetyl-L-serine + Reduced thioredoxin + Thiosulfate -> Acetate + L-Cysteine + Sulfite + Oxidized thioredoxin + H+ in the cytosol. O3-Acetyl-L-serine acetate-lyase (adding hydrogen sulfide), no gene assigned.
- 2-Oxoglutarate + L-Cysteine -> L-Glutamate + Mercaptopyruvate in the cytosol. Aspartate transaminase, encoded by WP_008763512.1.
- Ala L glu L + H2O <-> L-Alanine + L-Glutamate in the cytosol. Aminopeptidase, encoded by WP_008766347.1.
- L-Alanine + H2O + NAD+ -> H+ + NADH + Ammonium + Pyruvate in the cytosol. L-alanine dehydrogenase (EC 1.4.1.1), encoded by WP_011107857.1.
- Ala-Gln + H2O <-> L-Alanine + L-Glutamine in the cytosol. Aminopeptidase, encoded by WP_008766347.1.
- Ala L asp L + H2O <-> L-Alanine + L-Aspartate in the cytosol. Aminopeptidase, encoded by WP_008766347.1.
- H2O + H+ + Met L ala L C8H16N2O3S <-> L-Alanine + L-Methionine in the cytosol. Aminopeptidase, encoded by WP_008766347.1.
- Ala-L-Thr-L + H2O <-> L-Alanine + L-Threonine in the cytosol. Aminopeptidase, encoded by WP_008766347.1.
- L-alanylglycine + H2O <-> L-Alanine + Glycine in the cytosol. Aminopeptidase, encoded by WP_008766347.1.
- Ala-Leu + H2O <-> L-Alanine + L-Leucine in the cytosol. Aminopeptidase, encoded by WP_008766347.1.
- Ala-His + H2O <-> L-Alanine + L-Histidine in the cytosol. Aminopeptidase, encoded by WP_008766347.1.
- Gly-Leu + H2O <-> Glycine + L-Leucine + H+ in the cytosol. Gly-Leu aminopeptidase, encoded by WP_008766347.1.
- Gly asn L + H2O <-> L-Asparagine + Glycine in the cytosol. Aminopeptidase, encoded by WP_008766347.1.
- Gly asp L + H2O <-> L-Aspartate + Glycine in the cytosol. Aminopeptidase, encoded by WP_008766347.1.
- L-Aspartate + ATP + L-Citrulline -> AMP + N(omega)-(L-Arginino)succinate + Diphosphate + H+ in the cytosol. Argininosuccinate synthase, reversible, encoded by WP_008762697.1.
- Gly-Gln + H2O <-> L-Glutamine + Glycine in the cytosol. Aminopeptidase, encoded by WP_008766347.1.
- Gly glu L + H2O <-> L-Glutamate + Glycine in the cytosol. Aminopeptidase, encoded by WP_008766347.1.
- Gly-Met + H2O <-> Glycine + L-Methionine in the cytosol. Aminopeptidase, encoded by WP_008766347.1.
- Gly-Cys + H2O <-> L-Cysteine + Glycine + H+ in the cytosol. Gly-Cys aminopeptidase, encoded by WP_008766347.1.
- Gly-Phe + H2O <-> Glycine + L-Phenylalanine + H+ in the cytosol. Gly-Phe aminopeptidase, encoded by WP_008766347.1.
- Gly-Tyr + H2O <-> Glycine + L-Tyrosine + H+ in the cytosol. Gly-Try aminopeptidase, encoded by WP_008766347.1.
- H2O + L-Threonine O-3-phosphate <-> Phosphate + L-Threonine in the cytosol. Phospho-threonine phosphatase, encoded by WP_011108468.1.
- Gly pro L C7H12N2O3 + H2O -> Glycine + H+ + L-Proline in the cytosol. Aminopeptidase, encoded by WP_008766347.1.
- H2O + Lysine-glutamine-glycine tripeptide -> L-Glutamate + Glycine + L-Lysine in the cytosol. Aminopeptidase, encoded by WP_008766347.1.
- Glycine-glycine-glutamine tripeptide + H2O -> L-Glutamine + 2 Glycine in the cytosol. Aminopeptidase, encoded by WP_008766347.1.
- H2O + Serine-glutamine-glycine tripeptide -> L-Glutamate + Glycine + L-Serine in the cytosol. Aminopeptidase, encoded by WP_008766347.1.
- L-Aspartate 4-semialdehyde + H+ + NADPH + Putrescine -> Carboxyspermidine + H2O + NADP+ in the cytosol. Carboxyspermidine dehydrogenase (EC 1.5.1.43), no gene assigned.
- Carboxyspermidine + H+ -> CO2 + Spermidine in the cytosol. Carboxynorspermidine decarboxylase (EC 4.1.1.96), encoded by WP_011107393.1.
- D-Erythrose 4-phosphate + H2O + Phosphoenolpyruvate -> 2-Dehydro-3-deoxy-D-arabino-heptonate 7-phosphate + Phosphate in the cytosol. 3-deoxy-D-arabino-heptulosonate 7-phosphate synthetase, encoded by WP_008760854.1.
- 2-Dehydro-3-deoxy-D-arabino-heptonate 7-phosphate -> 3-Dehydroquinate + Phosphate in the cytosol. 3-dehydroquinate synthase, encoded by WP_011109049.1.
- LL-2,6-Diaminoheptanedioate + 2-Oxoglutarate -> L-Glutamate + H2O + H+ + 2,3,4,5-Tetrahydrodipicolinate in the cytosol. LL-diaminopimelate aminotransferase (EC 2.6.1.83), encoded by WP_008765060.1.
- 2-Methylbutanoyl-CoA + Phosphate -> 2 methylbutanoyl p + CoA in the cytosol. 2 oxobutanoyl coa phosphotransacetylation, no gene assigned.
- 2 methylbutanoyl p + ADP -> 2 methyl butanoic acid + ATP in the cytosol. 2 methylbutanoyl p acyl kinase, no gene assigned.
- 2 methyl butanoic acid [cytosol] + H+ [cytosol] <-> 2 methyl butanoic acid [extracellular space] + H+ [extracellular space]. 2 methylbutanoic acid transport H symport, no gene assigned.
- L-Glutamate 5-semialdehyde + H2O + NAD+ -> L-Glutamate + 2 H+ + NADH in the cytosol. PUTA3 (EC 1.2.1.88, 1.5.1.12), encoded by WP_048696927.1.
- L-Homoserine + O-Phospho-L-serine -> O-Phospho-L-homoserine + L-Serine in the cytosol. Phosphoserine:homoserine phosphotransferase, no gene assigned.